One subsystem of AGORA2 Streptococcus pneumoniae GA47562, a genome-scale metabolic model of Streptococcus pneumoniae GA47562, version 2.01: 4 reactions and 5 genes.

- H2O + O-Phospho-4-hydroxy-L-threonine => 4-Hydroxy-L-threonine + phosphate in the cytosol. 4-Hydroxy-L-threonine synthase (EC 4.2.3.1), encoded by CN18_RS12600. MetaNetX MNXR239.
- D-Erythrose 4-phosphate + H2O + NAD+ <=> 4-Phospho-D-erythronate + 2 H+ + NADH in the cytosol. Erythrose 4-phosphate dehydrogenase (EC 1.2.1.72), encoded by 760841.3.1897.peg. MetaNetX MNXR1822.
- Glyceraldehyde 3-phosphate + L-glutamine + D-ribulose 5-phosphate(2-) => L-glutamate + 3 H2O + H+ + phosphate + Pyridoxal 5-phosphate in the cytosol. Pyridoxine biosynthesis glutamine amidotransferase (EC 2.4.2.-), encoded by CN18_RS09695 or CN18_RS09700. MetaNetX MNXR79873.
- ATP + Pyridoxal => ADP + H+ + Pyridoxal 5-phosphate in the cytosol. Pyridoxal Kinase (EC 2.7.1.35), encoded by 760841.3.1506_12.peg. Rhea 10227; KEGG R00174; MetaNetX MNXR103361.

Subsystem: Vitamin B6 metabolism